One subsystem of blankName (saracardoso/Metabolic_Models), a genome-scale metabolic model of Homo sapiens: 572 reactions and 55 genes (part 3 of 4).

286. 3HSMVitr
   3'-hydroxy-simvastatin-lactone form [endoplasmic reticulum] → 3'-hydroxy-simvastatin-lactone form [cytosol] Closed in the default model.

287. oxidation of acetaminophen to 3-OH-acetaminophen in hepatocytes, EC 1.14.13.-
   H+ + NADPH + O2 + acetaminophen/paracetamol → H2O + NADP+ + 3-hydroxy-acetaminophen  (endoplasmic reticulum)
   Genes: CYP2E1 or CYP2A6
   Evidence: PMID 11095574 Closed in the default model.

288. excretion of 4-beta-OH-gliclazide into bile
   ATP [cytosol] + H2O [cytosol] + 4-beta-OH-gliclazide [cytosol] → ADP [cytosol] + H+ [cytosol] + Pi [cytosol] + 4-beta-OH-gliclazide [extracellular]
   Evidence: PMID 1794262 Closed in the default model.

289. oxidation of gliclazide to 4-beta-OH-gliclazide in hepatocytes
   H+ + NADPH + O2 + Gliclazide → H2O + NADP+ + 4-beta-OH-gliclazide  (endoplasmic reticulum)
   Evidence: PMID 18204476, 1794262, 17517049, 8825191, 3984386 Closed in the default model.

290. 4BHGLZitr
   4-beta-OH-gliclazide [endoplasmic reticulum] → 4-beta-OH-gliclazide [cytosol] Closed in the default model.

291. excretion of 4-beta-OH-gliclazide into hepatic vein
   4-beta-OH-gliclazide [cytosol] → 4-beta-OH-gliclazide [extracellular]
   Evidence: PMID 8825191 Closed in the default model.

292. oxidation of atorvastatin acid to 4-hydroxy-atorvastatin-acid in hepatocytes, EC 1.14.13.-, 1.14.14.1
   H+ + NADPH + O2 + atorvastatin-acid → H2O + NADP+ + 4-hydroxy-atorvastatin-acid / para-hydroxy-atorvastatin acid  (endoplasmic reticulum)
   Genes: CYP3A5 or CYP2C8 or CYP3A4
   Evidence: PMID 14531725, 9804052, 12036392, 15998357, 16388406, 18720283 Closed in the default model.

293. 4HATVACIDitr
   4-hydroxy-atorvastatin-acid / para-hydroxy-atorvastatin acid [endoplasmic reticulum] → 4-hydroxy-atorvastatin-acid / para-hydroxy-atorvastatin acid [cytosol] Closed in the default model.

294. efflux of 4-hydroxy-atorvastatin-acid into bile
   ATP [cytosol] + H2O [cytosol] + 4-hydroxy-atorvastatin-acid / para-hydroxy-atorvastatin acid [cytosol] → ADP [cytosol] + H+ [cytosol] + Pi [cytosol] + 4-hydroxy-atorvastatin-acid / para-hydroxy-atorvastatin acid [extracellular]
   Genes: ABCC2 or ABCB1
   Evidence: PMID 17470524, 16258024 Closed in the default model.

295. uptake of 4-hydroxy-atorvastatin-acid into hepatocytes
   HCO3- [cytosol] + 4-hydroxy-atorvastatin-acid / para-hydroxy-atorvastatin acid [extracellular] → HCO3- [extracellular] + 4-hydroxy-atorvastatin-acid / para-hydroxy-atorvastatin acid [cytosol]
   Genes: SLCO1B1 or SLCO2B1 Closed in the default model.

296. efflux of 4-hydroxy-atorvastatin-acid into portal blood
   4-hydroxy-atorvastatin-acid / para-hydroxy-atorvastatin acid [cytosol] → 4-hydroxy-atorvastatin-acid / para-hydroxy-atorvastatin acid [extracellular]
   Evidence: PMID 14531725, 9804052, 12036392, 18720283 Closed in the default model.

297. conversion of 4-hydroxy-atorvastatin-lactone to its acid form in hepatocytes
   ATP + 4-hydroxy-atorvastatin-acid / para-hydroxy-atorvastatin acid → AMP + PPi + 4-hydroxy-atorvastatin-lactone / para-hydroxy-atorvastatin lactone  (cytosol)
   Evidence: PMID 11038166, 14531725, 11950779 Closed in the default model.

298. conversion of 4-hydroxy-atorvastatin-lactone to its acid form in hepatocytes, EC 3.1.1.2
   H2O + 4-hydroxy-atorvastatin-lactone / para-hydroxy-atorvastatin lactone → H+ + 4-hydroxy-atorvastatin-acid / para-hydroxy-atorvastatin acid  (cytosol)
   Genes: PON3
   Evidence: PMID 11038166, 14531725, 11950779 Closed in the default model.

299. efflux of 4-hydroxy-atorvastatin-lactone into bile
   ATP [cytosol] + H2O [cytosol] + 4-hydroxy-atorvastatin-lactone / para-hydroxy-atorvastatin lactone [cytosol] → ADP [cytosol] + H+ [cytosol] + Pi [cytosol] + 4-hydroxy-atorvastatin-lactone / para-hydroxy-atorvastatin lactone [extracellular]
   Genes: ABCC2 or ABCB1
   Evidence: PMID 17470524, 16258024 Closed in the default model.

300. uptake of 4-hydroxy-atorvastatin-lactone into hepatocytes
   HCO3- [cytosol] + 4-hydroxy-atorvastatin-lactone / para-hydroxy-atorvastatin lactone [extracellular] → HCO3- [extracellular] + 4-hydroxy-atorvastatin-lactone / para-hydroxy-atorvastatin lactone [cytosol]
   Genes: SLCO1B1 or SLCO2B1 Closed in the default model.

301. efflux of 4-hydroxy-atorvastatin-lactone into portal blood
   4-hydroxy-atorvastatin-lactone / para-hydroxy-atorvastatin lactone [cytosol] → 4-hydroxy-atorvastatin-lactone / para-hydroxy-atorvastatin lactone [extracellular]
   Evidence: PMID 14531725, 9804052, 12036392, 18720283 Closed in the default model.

302. oxidation of atorvastatin lactone to 4-hydroxy-atorvastatin-lactone in hepatocytes, EC 1.14.13.-, 1.14.14.1
   H+ + NADPH + O2 + atorvastatin-lactone → H2O + NADP+ + 4-hydroxy-atorvastatin-lactone / para-hydroxy-atorvastatin lactone  (endoplasmic reticulum)
   Genes: CYP3A5 or CYP3A4
   Evidence: PMID 14531725, 9804052, 12036392, 15998357, 16388406, 18720283 Closed in the default model.

303. 4HATVLACitr
   4-hydroxy-atorvastatin-lactone / para-hydroxy-atorvastatin lactone [endoplasmic reticulum] → 4-hydroxy-atorvastatin-lactone / para-hydroxy-atorvastatin lactone [cytosol] Closed in the default model.

304. efflux of 4-OH-midazolam-glucuronide into hepatic vein
   4-OH-midazolam-glucuronide [cytosol] → 4-OH-midazolam-glucuronide [extracellular]
   Evidence: PMID 18256203, 7199324 Closed in the default model.

305. glucuronidation of 4-OH-midazolam in enterocytes
   UDP-glucuronate + 4-OH-midazolam → H+ + UDP + 4-OH-midazolam-glucuronide  (endoplasmic reticulum)
   Genes: UGT2B4 or UGT2B7 or UGT1A4
   Evidence: PMID 8689807, 3196361, 8185679, 18256203, 17998299 Closed in the default model.

306. 4HMDGLUCitr
   4-OH-midazolam-glucuronide [endoplasmic reticulum] → 4-OH-midazolam-glucuronide [cytosol] Closed in the default model.

307. oxidation of midazolam to 4-OH-midazolam in hepatocytes, EC 1.14.13.-, 1.14.14.1
   H+ + NADPH + O2 + Midazolam → H2O + NADP+ + 4-OH-midazolam  (endoplasmic reticulum)
   Genes: CYP3A5 or CYP3A4
   Evidence: PMID 8689807, 3196361, 8185679, 18256203, 17635335 Closed in the default model.

308. 4OHMDZitr
   4-OH-midazolam [endoplasmic reticulum] → 4-OH-midazolam [cytosol] Closed in the default model.

309. efflux of 4-OH-midazolam into hepatic vein
   4-OH-midazolam [cytosol] → 4-OH-midazolam [extracellular]
   Evidence: PMID 18256203, 7199324 Closed in the default model.

310. glucuronidation of 5-hydroxy-fluvastatin
   UDP-glucuronate + 5-hydroxy-fluvastatin → H+ + UDP + 5-hydroxy-fluvastatin-glucuronide  (endoplasmic reticulum)
   Evidence: PMID 8104114 Closed in the default model.

311. oxidation of fluvastatin to 5-hydroxy-fluvastatin in hepatocytes, EC 1.14.13.-, 1.14.14.1
   H+ + NADPH + O2 + fluvastatin → H2O + NADP+ + 5-hydroxy-fluvastatin  (endoplasmic reticulum)
   Genes: CYP2D6 or CYP2C9 or CYP2C8 or CYP3A4
   Evidence: PMID 10064574, 11368292, 8104114, 9804052 Closed in the default model.

312. glucuronidation of 6-hydroxy-fluvastatin
   UDP-glucuronate + 5-hydroxy-fluvastatin → H+ + UDP + 6-hydroxy-fluvastatin-glucuronide  (endoplasmic reticulum)
   Evidence: PMID 8104114 Closed in the default model.

313. 5OHFVSitr
   5-hydroxy-fluvastatin [endoplasmic reticulum] → 5-hydroxy-fluvastatin [cytosol] Closed in the default model.

314. efflux of 5-hydroxy-fluvastatin into bile for excretion into faeces
   ATP [cytosol] + H2O [cytosol] + 5-hydroxy-fluvastatin [cytosol] → ADP [cytosol] + H+ [cytosol] + Pi [cytosol] + 5-hydroxy-fluvastatin [extracellular] Closed in the default model.

315. excretion of 6-alpha-OH-gliclazide into bile
   ATP [cytosol] + H2O [cytosol] + 6-alpha-OH-gliclazide [cytosol] → ADP [cytosol] + H+ [cytosol] + Pi [cytosol] + 6-alpha-OH-gliclazide [extracellular]
   Evidence: PMID 1794262 Closed in the default model.

316. oxidation of gliclazide to 6-alpha-OH-gliclazide in hepatocytes
   H+ + NADPH + O2 + Gliclazide → H2O + NADP+ + 6-alpha-OH-gliclazide  (endoplasmic reticulum)
   Evidence: PMID 18204476, 1794262, 17517049, 8825191, 3984386 Closed in the default model.

317. 6AHGLZitr
   6-alpha-OH-gliclazide [endoplasmic reticulum] → 6-alpha-OH-gliclazide [cytosol] Closed in the default model.

318. excretion of 6-alpha-OH-gliclazide into hepatic vein
   6-alpha-OH-gliclazide [cytosol] → 6-alpha-OH-gliclazide [extracellular]
   Evidence: PMID 8825191 Closed in the default model.

319. excretion of 6-beta-OH-gliclazide into bile
   ATP [cytosol] + H2O [cytosol] + 6-beta-OH-gliclazide [cytosol] → ADP [cytosol] + H+ [cytosol] + Pi [cytosol] + 6-beta-OH-gliclazide [extracellular]
   Evidence: PMID 1794262 Closed in the default model.

320. excretion of 6-beta-OH-gliclazide-glucuronide into bile
   ATP [cytosol] + H2O [cytosol] + 6-beta-OH-gliclazide-glucuronide [cytosol] → ADP [cytosol] + H+ [cytosol] + Pi [cytosol] + 6-beta-OH-gliclazide-glucuronide [extracellular]
   Evidence: PMID 1794262 Closed in the default model.

321. glucuronidation of 6-beta-OH-gliclazide-glucuronide in hepatocytes
   UDP-glucuronate + 6-beta-OH-gliclazide → H+ + UDP + 6-beta-OH-gliclazide-glucuronide  (endoplasmic reticulum)
   Evidence: PMID 3984386 Closed in the default model.

322. 6BHGLZGLCitr
   6-beta-OH-gliclazide-glucuronide [endoplasmic reticulum] → 6-beta-OH-gliclazide-glucuronide [cytosol] Closed in the default model.

323. excretion of 6-beta-OH-gliclazide-glucuronide into hepatic vein
   6-beta-OH-gliclazide-glucuronide [cytosol] → 6-beta-OH-gliclazide-glucuronide [extracellular]
   Evidence: PMID 8825191 Closed in the default model.

324. oxidation of gliclazide to 6-beta-OH-gliclazide in hepatocytes, EC 1.14.13.-, 1.14.14.1
   H+ + NADPH + O2 + Gliclazide → H2O + NADP+ + 6-beta-OH-gliclazide  (endoplasmic reticulum)
   Genes: CYP2D6 or CYP2C9 or CYP2C8 or CYP2C19
   Evidence: PMID 18204476, 1794262, 17517049, 8825191, 3984386 Closed in the default model.

325. 6BHGLZitr
   6-beta-OH-gliclazide [endoplasmic reticulum] → 6-beta-OH-gliclazide [cytosol] Closed in the default model.

326. excretion of 6-beta-OH-gliclazide into hepatic vein
   6-beta-OH-gliclazide [cytosol] → 6-beta-OH-gliclazide [extracellular]
   Evidence: PMID 8825191 Closed in the default model.

327. oxidation of 6-exomethylene simvastatin to 6-beta-hydroxy carboxy simvastatin lactone form, EC 1.14.13.-, 1.14.14.1
   NADPH + 2 O2 + 6'-exomethylene-simvastatin-lactone form → H2O2 + NADP+ + 6'-beta-carboxy-simvastatin-lactone form  (endoplasmic reticulum)
   Genes: CYP2D6 or CYP3A5 or CYP2C8 or CYP3A4
   Evidence: PMID 9321523, 9804052, 1976071, 1971563, 15998357, 9217719, 16388406 Closed in the default model.

328. oxidation of 6-exomethylene simvastatin to 6-beta-hydroxy methyl simvastatin, EC 1.14.13.-, 1.14.14.1
   H+ + H2O + NADPH + O2 + 6'-exomethylene-simvastatin-lactone form → H2O2 + NADP+ + 6'-beta-hydroxy-methyl-simvastatin-lactone form  (endoplasmic reticulum)
   Genes: CYP2D6 or CYP3A5 or CYP2C8 or CYP3A4
   Evidence: PMID 9321523, 9804052, 1976071, 1971563, 15998357, 9217719, 16388406 Closed in the default model.

329. conversion of 6-beta-hydroxy simvastatin lactone to acid form, EC 3.1.1.2
   H2O + 6'-beta-hydroxy simvastatin lactone → H+ + 6'-beta-hydroxy simvastatin acid  (cytosol)
   Genes: PON3
   Evidence: PMID 1976071, 9321523 Closed in the default model.

330. efflux of 6-beta-hydroxy simvastatin acid into bile
   ATP [cytosol] + H2O [cytosol] + 6'-beta-hydroxy simvastatin acid [cytosol] → ADP [cytosol] + H+ [cytosol] + Pi [cytosol] + 6'-beta-hydroxy simvastatin acid [extracellular] Closed in the default model.

331. oxidation of simvastatin to 6-beta-hydroxy simvastatin, EC 1.14.13.-, 1.14.14.1
   H+ + NADPH + O2 + simvastatin lactone form → H2O + NADP+ + 6'-beta-hydroxy simvastatin lactone  (endoplasmic reticulum)
   Genes: CYP2D6 or CYP3A5 or CYP2C8 or CYP3A4
   Evidence: PMID 9321523, 9804052, 1976071, 1971563, 15998357, 9217719, 16388406 Closed in the default model.

332. 6HSMVitr
   6'-beta-hydroxy simvastatin lactone [endoplasmic reticulum] → 6'-beta-hydroxy simvastatin lactone [cytosol] Closed in the default model.

333. oxidation of simvastatin to 6-exomethylene lactone form, EC 1.14.13.-, 1.14.14.1
   H+ + NADPH + O2 + simvastatin lactone form → 2 H2O + NADP+ + 6'-exomethylene-simvastatin-lactone form  (endoplasmic reticulum)
   Genes: CYP2D6 or CYP3A5 or CYP2C8 or CYP3A4
   Evidence: PMID 9321523, 9804052, 1976071, 1971563, 15998357, 9217719, 16388406 Closed in the default model.

334. oxidation of fluvastatin to 6-hydroxy-fluvastatin in hepatocytes, EC 1.14.13.-
   H+ + NADPH + O2 + fluvastatin → H2O + NADP+ + 6-hydroxy-fluvastatin  (endoplasmic reticulum)
   Genes: CYP2C9
   Evidence: PMID 10064574, 11368292, 8104114, 9804052 Closed in the default model.

335. excretion of 7-alpha-OH-gliclazide into bile
   ATP [cytosol] + H2O [cytosol] + 7-alpha-OH-gliclazide [cytosol] → ADP [cytosol] + H+ [cytosol] + Pi [cytosol] + 7-alpha-OH-gliclazide [extracellular]
   Evidence: PMID 1794262 Closed in the default model.

336. oxidation of gliclazide to 7-alpha-OH-gliclazide in hepatocytes
   H+ + NADPH + O2 + Gliclazide → H2O + NADP+ + 7-alpha-OH-gliclazide  (endoplasmic reticulum)
   Evidence: PMID 18204476, 1794262, 17517049, 8825191, 3984386 Closed in the default model.

337. 7AHGLZitr
   7-alpha-OH-gliclazide [endoplasmic reticulum] → 7-alpha-OH-gliclazide [cytosol] Closed in the default model.

338. excretion of 7-alpha-OH-gliclazide into hepatic vein
   7-alpha-OH-gliclazide [cytosol] → 7-alpha-OH-gliclazide [extracellular]
   Evidence: PMID 8825191 Closed in the default model.

339. excretion of 7-beta-OH-gliclazide into bile
   ATP [cytosol] + H2O [cytosol] + 7-beta-OH-gliclazide [cytosol] → ADP [cytosol] + H+ [cytosol] + Pi [cytosol] + 7-beta-OH-gliclazide [extracellular]
   Evidence: PMID 1794262 Closed in the default model.

340. excretion of 7-beta-OH-gliclazide-glucuronide into bile
   ATP [cytosol] + H2O [cytosol] + 7-beta-OH-gliclazide-glucuronide [cytosol] → ADP [cytosol] + H+ [cytosol] + Pi [cytosol] + 7-beta-OH-gliclazide-glucuronide [extracellular]
   Evidence: PMID 1794262 Closed in the default model.

341. glucuronidation of 7-beta-OH-gliclazide-glucuronide in hepatocytes
   UDP-glucuronate + 7-beta-OH-gliclazide → H+ + UDP + 7-beta-OH-gliclazide-glucuronide  (endoplasmic reticulum)
   Evidence: PMID 3984386 Closed in the default model.

342. 7BHGLZGLCitr
   7-beta-OH-gliclazide-glucuronide [endoplasmic reticulum] → 7-beta-OH-gliclazide-glucuronide [cytosol] Closed in the default model.

343. excretion of 7-beta-OH-gliclazide-glucuronide into hepatic vein
   7-beta-OH-gliclazide-glucuronide [cytosol] → 7-beta-OH-gliclazide-glucuronide [extracellular]
   Evidence: PMID 8825191 Closed in the default model.

344. oxidation of gliclazide to 7-beta-OH-gliclazide in hepatocytes, EC 1.14.13.-, 1.14.14.1
   H+ + NADPH + O2 + Gliclazide → H2O + NADP+ + 7-beta-OH-gliclazide  (endoplasmic reticulum)
   Genes: CYP2C9 or CYP2C8 or CYP2C19
   Evidence: PMID 18204476, 1794262, 17517049, 8825191, 3984386 Closed in the default model.

345. 7BHGLZitr
   7-beta-OH-gliclazide [endoplasmic reticulum] → 7-beta-OH-gliclazide [cytosol] Closed in the default model.

346. excretion of 7-beta-OH-gliclazide into hepatic vein
   7-beta-OH-gliclazide [cytosol] → 7-beta-OH-gliclazide [extracellular]
   Evidence: PMID 8825191 Closed in the default model.

347. efflux of acetaminophen by P-gp from the enterocytes into lumen, EC 3.6.3.44
   ATP [cytosol] + H2O [cytosol] + acetaminophen/paracetamol [cytosol] → ADP [cytosol] + H+ [cytosol] + Pi [cytosol] + acetaminophen/paracetamol [extracellular]
   Genes: ABCB1
   Evidence: PMID 16930294, 20955690 Closed in the default model.

348. uptake of acetaminophen by enterocytes
   acetaminophen/paracetamol [extracellular] → acetaminophen/paracetamol [cytosol]
   Evidence: PMID 8165189, 34689 Closed in the default model.

349. ACMPitr
   acetaminophen/paracetamol [cytosol] → acetaminophen/paracetamol [endoplasmic reticulum] Closed in the default model.

350. glucuronidation of acetaminophen in hepatocytes, EC 2.4.1.17
   UDP-glucuronate + acetaminophen/paracetamol → H+ + UDP + Acetaminophen glucuronide  (endoplasmic reticulum)
   Genes: UGT1A6 or UGT1A9 or UGT1A1
   Evidence: PMID 11714888, 11215692 Closed in the default model.

351. ACMPGLUitr
   Acetaminophen glucuronide [endoplasmic reticulum] → Acetaminophen glucuronide [cytosol] Closed in the default model.

352. efflux of acetaminophen-glucuronide-conjugate from enterocytes into portal blood
   ATP [cytosol] + H2O [cytosol] + Acetaminophen glucuronide [cytosol] → ADP [cytosol] + H+ [cytosol] + Pi [cytosol] + Acetaminophen glucuronide [extracellular]
   Genes: ABCC3 Closed in the default model.

353. uptake of acetaminophen-glucuronide-conjugate by the hepatocytes
   ATP [cytosol] + H2O [cytosol] + Acetaminophen glucuronide [extracellular] → ADP [cytosol] + H+ [cytosol] + Pi [cytosol] + Acetaminophen glucuronide [cytosol]
   Genes: ABCC3 Closed in the default model.

354. NAPQIhr
   H+ + NADPH + O2 + acetaminophen/paracetamol → 2 H2O + NADP+ + NAPQI  (endoplasmic reticulum) Closed in the default model.

355. TMACMPhr
   5 H+ + 6 NADPH + O2 + SAM + NAPQI + PAPS → 5 H2O + 6 NADP+ + SAH + thiomethyl-conjugate-acetaminophen + PAP  (endoplasmic reticulum) Closed in the default model.

356. PAPitr
   PAP [endoplasmic reticulum] → PAP [cytosol] Closed in the default model.

357. glucuronidation of thiomethyl-acetaminophen conjugate in hepatocytes
   UDP-glucuronate + thiomethyl-conjugate-acetaminophen → H+ + UDP + glucuronide-thiomethyl-acetaminophen conjugate  (endoplasmic reticulum)
   Evidence: PMID 1026559 Closed in the default model.

358. formation of thiomethyl-sulphoxide-conjugate of acetaminophen in hepatocytes
   H+ + NADPH + O2 + thiomethyl-conjugate-acetaminophen → H2O + NADP+ + thiomethyl-sulphoxide-conjugate-acetaminophen  (endoplasmic reticulum)
   Evidence: PMID 11215692 Closed in the default model.

359. glucuronidation of thiomethyl-sulphoxide-conjugate of acetaminophen in hepatocytes
   UDP-glucuronate + thiomethyl-sulphoxide-conjugate-acetaminophen → H+ + UDP + thiomethyl-sulphoxide-acetaminophen-glucuronide  (endoplasmic reticulum)
   Evidence: PMID 1026559 Closed in the default model.

360. THSACMPitr
   thiomethyl-sulphoxide-conjugate-acetaminophen [endoplasmic reticulum] → thiomethyl-sulphoxide-conjugate-acetaminophen [cytosol] Closed in the default model.

361. TMACMPitr
   thiomethyl-conjugate-acetaminophen [endoplasmic reticulum] → thiomethyl-conjugate-acetaminophen [cytosol] Closed in the default model.

362. uptake of acetaminophen by the hepatocytes
   ATP [cytosol] + H2O [cytosol] + acetaminophen/paracetamol [extracellular] → ADP [cytosol] + H+ [cytosol] + Pi [cytosol] + acetaminophen/paracetamol [cytosol]
   Genes: ABCC3 Closed in the default model.

363. uptake of acetaminophen-glutathione-conjugate into the enterocytes
   acetaminophen-glutathione-conjugate [extracellular] → acetaminophen-glutathione-conjugate [cytosol]
   Evidence: PMID 533560 Closed in the default model.

364. efflux of acetaminophen-glutathione-conjugate from enterocytes into portal blood
   ATP [cytosol] + H2O [cytosol] + acetaminophen-glutathione-conjugate [cytosol] → ADP [cytosol] + H+ [cytosol] + Pi [cytosol] + acetaminophen-glutathione-conjugate [extracellular]
   Genes: ABCC3 Closed in the default model.

365. uptake of acetaminophen-glutathione-conjugate by the hepatocytes
   ATP [cytosol] + H2O [cytosol] + acetaminophen-glutathione-conjugate [extracellular] → ADP [cytosol] + H+ [cytosol] + Pi [cytosol] + acetaminophen-glutathione-conjugate [cytosol]
   Genes: ABCC3 Closed in the default model.

366. ACMPGLUTitr
   acetaminophen-glutathione-conjugate [cytosol] → acetaminophen-glutathione-conjugate [endoplasmic reticulum] Closed in the default model.

367. ACMPGLUTTRsc
   acetaminophen-glutathione-conjugate → glutamate + cysteine-conjugate-acetaminophen + glycine  (endoplasmic reticulum) Closed in the default model.

368. GLYitr
   glycine [endoplasmic reticulum] → glycine [cytosol] Closed in the default model.

369. CYSACMPitr
   cysteine-conjugate-acetaminophen [endoplasmic reticulum] → cysteine-conjugate-acetaminophen [cytosol] Closed in the default model.

370. acetylation of cysteine-conjugate-acetaminophen in hepatocytes
   acetyl-CoA + cysteine-conjugate-acetaminophen → CoA + H+ + acetaminophen-mercapturate-conjugate/N-acetyl-cysteine-acetaminophen  (cytosol)
   Evidence: PMID 11215692 Closed in the default model.

371. efflux of acetaminophen-mercapturate-conjugate from enterocytes into portal blood
   ATP [cytosol] + H2O [cytosol] + acetaminophen-mercapturate-conjugate/N-acetyl-cysteine-acetaminophen [cytosol] → ADP [cytosol] + H+ [cytosol] + Pi [cytosol] + acetaminophen-mercapturate-conjugate/N-acetyl-cysteine-acetaminophen [extracellular]
   Genes: ABCC3 Closed in the default model.

372. uptake of acetaminophen-mercapturate-conjugate by the hepatocytes
   ATP [cytosol] + H2O [cytosol] + acetaminophen-mercapturate-conjugate/N-acetyl-cysteine-acetaminophen [extracellular] → ADP [cytosol] + H+ [cytosol] + Pi [cytosol] + acetaminophen-mercapturate-conjugate/N-acetyl-cysteine-acetaminophen [cytosol]
   Genes: ABCC3 Closed in the default model.

373. efflux of cysteine-conjugate-acetaminophen into hepatic vein
   ATP [cytosol] + H2O [cytosol] + cysteine-conjugate-acetaminophen [cytosol] → ADP [cytosol] + H+ [cytosol] + Pi [cytosol] + cysteine-conjugate-acetaminophen [extracellular]
   Evidence: PMID 1026559, 11215692 Closed in the default model.

374. alternative pathway for formation of AM19 from AM1 in hepatocytes, EC 1.14.13.-, 1.14.14.1
   H+ + NADPH + O2 + AM1 (cyclosporine) → H2O + NADP+ + AM19 (cyclosporine)  (endoplasmic reticulum)
   Genes: CYP3A5 or CYP3A4
   Evidence: PMID 8595701 Closed in the default model.

375. AM19CSitr
   AM19 (cyclosporine) [endoplasmic reticulum] → AM19 (cyclosporine) [cytosol] Closed in the default model.

376. efflux of AM19-cyclosporine into bile
   ATP [cytosol] + H2O [cytosol] + AM19 (cyclosporine) [cytosol] → ADP [cytosol] + H+ [cytosol] + Pi [cytosol] + AM19 (cyclosporine) [extracellular]
   Evidence: PMID 8361996, 8595701, 3276417, 1788988 Closed in the default model.

377. efflux of AM19-cyclosporine into hepatic vein
   AM19 (cyclosporine) [cytosol] → AM19 (cyclosporine) [extracellular]
   Evidence: PMID 8361996, 8595701, 3276417, 1788988 Closed in the default model.

378. oxidation of AM9 to AM19 (cyclosporine) in hepatocytes
   H+ + NADPH + O2 + AM9 (cyclosporine) → H2O + NADP+ + AM19 (cyclosporine)  (endoplasmic reticulum)
   Evidence: PMID 8361996, 2568911, 10503812 Closed in the default model.

379. demethylation of AM1A to AM1A4N in hepatocytes
   H+ + SAH + AM1A (cyclosporine) → SAM + AM1A4N (cyclosporine)  (cytosol)
   Evidence: PMID 8361996, 2568911, 10503812 Closed in the default model.

380. efflux of AM1A4N-cyclosporine into bile
   ATP [cytosol] + H2O [cytosol] + AM1A4N (cyclosporine) [cytosol] → ADP [cytosol] + H+ [cytosol] + Pi [cytosol] + AM1A4N (cyclosporine) [extracellular]
   Evidence: PMID 1788988, 8361996, 8595701, 3276417 Closed in the default model.

381. oxidation of AM1c to AM1Ac in hepatocytes (alternative mechanism)
   O2 + AM1c (cyclosporine) → H+ + H2O + AM1Ac (cyclosporine)  (endoplasmic reticulum)
   Evidence: PMID 8595701, 8361996 Closed in the default model.

382. formation of AM1A-cyclosporine in hepatocytes
   NADPH + O2 + AM1AL (cyclosporine) → H2O + NADP+ + AM1A (cyclosporine)  (endoplasmic reticulum)
   Evidence: PMID 8361996, 2568911, 10503812 Closed in the default model.

383. AM1ACSitr
   AM1A (cyclosporine) [endoplasmic reticulum] → AM1A (cyclosporine) [cytosol] Closed in the default model.

384. efflux of AM1A-cyclosporine into bile
   ATP [cytosol] + H2O [cytosol] + AM1A (cyclosporine) [cytosol] → ADP [cytosol] + H+ [cytosol] + Pi [cytosol] + AM1A (cyclosporine) [extracellular]
   Evidence: PMID 8361996, 8595701, 3276417, 1788988 Closed in the default model.

385. efflux of AM1A (cyclosporine) into portal blood
   AM1A (cyclosporine) [cytosol] → AM1A (cyclosporine) [extracellular]
   Evidence: PMID 8849485, 1389941, 8361996, 8595701 Closed in the default model.

386. formation of AM1AL-cyclosporine in hepatocytes
   NADP+ + AM1 (cyclosporine) → H+ + NADPH + AM1AL (cyclosporine)  (cytosol)
   Evidence: PMID 8361996, 2568911, 10503812 Closed in the default model.

387. efflux of AM1AL-cyclosporine into bile
   ATP [cytosol] + H2O [cytosol] + AM1AL (cyclosporine) [cytosol] → ADP [cytosol] + H+ [cytosol] + Pi [cytosol] + AM1AL (cyclosporine) [extracellular]
   Evidence: PMID 1788988, 8361996, 8595701, 3276417 Closed in the default model.

388. efflux of AM1AL (cyclosporine) into portal blood
   AM1AL (cyclosporine) [cytosol] → AM1AL (cyclosporine) [extracellular]
   Evidence: PMID 8849485, 1389941, 8361996, 8595701 Closed in the default model.

389. AM1ALCSitr
   AM1AL (cyclosporine) [cytosol] → AM1AL (cyclosporine) [endoplasmic reticulum] Closed in the default model.

390. demethylation of AM1c9 to AM1c4N9 in hepatocytes (alternative mechanism)
   H+ + SAH + AM1c9 (cyclosporine) → SAM + AM1c4N9 (cyclosporine)  (cytosol)
   Evidence: PMID 8595701, 8361996 Closed in the default model.

391. efflux of AM1c4N9-cyclosporine into bile
   ATP [cytosol] + H2O [cytosol] + AM1c4N9 (cyclosporine) [cytosol] → ADP [cytosol] + H+ [cytosol] + Pi [cytosol] + AM1c4N9 (cyclosporine) [extracellular]
   Evidence: PMID 1788988, 8361996, 8595701, 3276417 Closed in the default model.

392. oxidation of AM1c to AM1c9 in hepatocytes (alternative mechanism)
   H+ + NADPH + O2 + AM1c (cyclosporine) → H2O + NADP+ + AM1c9 (cyclosporine)  (endoplasmic reticulum)
   Evidence: PMID 8595701, 8361996 Closed in the default model.

393. AM1C9CSitr
   AM1c9 (cyclosporine) [endoplasmic reticulum] → AM1c9 (cyclosporine) [cytosol] Closed in the default model.

394. efflux of AM1c9-cyclosporine into bile
   ATP [cytosol] + H2O [cytosol] + AM1c9 (cyclosporine) [cytosol] → ADP [cytosol] + H+ [cytosol] + Pi [cytosol] + AM1c9 (cyclosporine) [extracellular]
   Evidence: PMID 8361996, 8595701, 3276417, 1788988 Closed in the default model.

395. efflux of AM1c9-cyclosporine into hepatic vein
   AM1c9 (cyclosporine) [cytosol] → AM1c9 (cyclosporine) [extracellular]
   Evidence: PMID 8361996, 8595701, 3276417, 1788988 Closed in the default model.

396. oxidation of cyclosporine to AM1c in hepatocytes
   H+ + NADPH + O2 + cyclosporine → H2O + NADP+ + AM1c (cyclosporine)  (endoplasmic reticulum)
   Evidence: PMID 8361996, 2568911, 10503812 Closed in the default model.

397. glucuronidation of AM1c in hepatocytes
   UDP-glucuronate + AM1c (cyclosporine) → H+ + UDP + AM1c-glucuronide (cyclosporine)  (endoplasmic reticulum)
   Evidence: PMID 8361996 Closed in the default model.

398. AM1CCSitr
   AM1c (cyclosporine) [endoplasmic reticulum] → AM1c (cyclosporine) [cytosol] Closed in the default model.

399. efflux of AM1c-cyclosporine into bile
   ATP [cytosol] + H2O [cytosol] + AM1c (cyclosporine) [cytosol] → ADP [cytosol] + H+ [cytosol] + Pi [cytosol] + AM1c (cyclosporine) [extracellular]
   Evidence: PMID 8361996, 8595701, 3276417, 1788988 Closed in the default model.

400. efflux of AM1c-cyclosporine into hepatic vein
   AM1c (cyclosporine) [cytosol] → AM1c (cyclosporine) [extracellular]
   Evidence: PMID 8361996, 8595701, 3276417, 1788988 Closed in the default model.

401. oxidation of cyclosporine to AM1 in hepatocytes, EC 1.14.13.-, 1.14.14.1
   H+ + NADPH + O2 + cyclosporine → H2O + NADP+ + AM1 (cyclosporine)  (endoplasmic reticulum)
   Genes: CYP3A5 or CYP3A4
   Evidence: PMID 8361996, 2568911, 10503812 Closed in the default model.

402. AM1CSAitr
   AM1 (cyclosporine) [endoplasmic reticulum] → AM1 (cyclosporine) [cytosol] Closed in the default model.

403. efflux of AM1 (cyclosporine) into portal blood
   AM1 (cyclosporine) [cytosol] → AM1 (cyclosporine) [extracellular]
   Evidence: PMID 8849485, 1389941, 8361996, 8595701 Closed in the default model.

404. efflux of AM1-cyclosporine into bile
   ATP [cytosol] + H2O [cytosol] + AM1 (cyclosporine) [cytosol] → ADP [cytosol] + H+ [cytosol] + Pi [cytosol] + AM1 (cyclosporine) [extracellular]
   Evidence: PMID 8361996, 8595701, 3276417, 1788988 Closed in the default model.

405. demethylation of AM9 to AM4N9 in hepatocytes
   H+ + SAH + AM9 (cyclosporine) → SAM + AM4N9 (cyclosporine)  (cytosol)
   Evidence: PMID 8361996, 2568911, 10503812 Closed in the default model.

406. efflux of AM4N9-cyclosporine into hepatic vein
   AM4N9 (cyclosporine) [cytosol] → AM4N9 (cyclosporine) [extracellular]
   Evidence: PMID 8361996, 8595701, 3276417, 1788988 Closed in the default model.

407. efflux of AM4N9-cyclosporine into bile
   ATP [cytosol] + H2O [cytosol] + AM4N9 (cyclosporine) [cytosol] → ADP [cytosol] + H+ [cytosol] + Pi [cytosol] + AM4N9 (cyclosporine) [extracellular]
   Evidence: PMID 8361996, 8595701, 3276417, 1788988 Closed in the default model.

408. oxidation of AM4N to AM4N9 in hepatocytes
   H+ + NADPH + O2 + AM4N (cyclosporine) → H2O + NADP+ + AM4N9 (cyclosporine)  (endoplasmic reticulum)
   Evidence: PMID 8361996, 2568911, 10503812 Closed in the default model.

409. AM4N9CSitr
   AM4N9 (cyclosporine) [endoplasmic reticulum] → AM4N9 (cyclosporine) [cytosol] Closed in the default model.

410. demethylation of cyclosporine to AM4N in hepatocytes
   H+ + SAH + cyclosporine → SAM + AM4N (cyclosporine)  (cytosol)
   Evidence: PMID 8361996, 2568911, 10503812 Closed in the default model.

411. efflux of AM4N-cyclosporine into bile
   ATP [cytosol] + H2O [cytosol] + AM4N (cyclosporine) [cytosol] → ADP [cytosol] + H+ [cytosol] + Pi [cytosol] + AM4N (cyclosporine) [extracellular]
   Evidence: PMID 8361996, 8595701, 3276417, 1788988 Closed in the default model.

412. efflux of AM4N (cyclosporine) into portal blood
   AM4N (cyclosporine) [cytosol] → AM4N (cyclosporine) [extracellular]
   Evidence: PMID 8849485, 1389941, 8361996, 8595701 Closed in the default model.

413. AM4NCSitr
   AM4N (cyclosporine) [cytosol] → AM4N (cyclosporine) [endoplasmic reticulum] Closed in the default model.

414. oxidation of cyclosporine to AM9 in hepatocytes, EC 1.14.13.-, 1.14.14.1
   H+ + NADPH + O2 + cyclosporine → H2O + NADP+ + AM9 (cyclosporine)  (endoplasmic reticulum)
   Genes: CYP3A5 or CYP3A4
   Evidence: PMID 8361996, 2568911, 10503812 Closed in the default model.

415. AM9CSAitr
   AM9 (cyclosporine) [endoplasmic reticulum] → AM9 (cyclosporine) [cytosol] Closed in the default model.

416. efflux of AM9-cyclosporine into bile
   ATP [cytosol] + H2O [cytosol] + AM9 (cyclosporine) [cytosol] → ADP [cytosol] + H+ [cytosol] + Pi [cytosol] + AM9 (cyclosporine) [extracellular]
   Evidence: PMID 8361996, 8595701, 3276417, 1788988 Closed in the default model.

417. efflux of AM9 (cyclosporine) into portal blood
   AM9 (cyclosporine) [cytosol] → AM9 (cyclosporine) [extracellular]
   Evidence: PMID 8849485, 1389941, 8361996, 8595701 Closed in the default model.

418. uptake of atorvastatin by enterocytes by MCT1
   H+ [extracellular] + atorvastatin-acid [extracellular] → H+ [cytosol] + atorvastatin-acid [cytosol]
   Genes: SLC16A1
   Evidence: PMID 10751037, 14695265, 9639576 Closed in the default model.

419. efflux of atorvastatin acid by P-gp from the enterocytes into lumen, EC 3.6.3.44
   ATP [cytosol] + H2O [cytosol] + atorvastatin-acid [cytosol] → ADP [cytosol] + H+ [cytosol] + Pi [cytosol] + atorvastatin-acid [extracellular]
   Genes: ABCB1
   Evidence: PMID 10751037, 15616150 Closed in the default model.

420. uptake of atorvastatin by enterocytes
   HCO3- [cytosol] + atorvastatin-acid [extracellular] → HCO3- [extracellular] + atorvastatin-acid [cytosol]
   Genes: SLCO2B1 Closed in the default model.

421. lactonization of atorvastatin in hepatocytes
   ATP + atorvastatin-acid → AMP + PPi + atorvastatin-lactone  (cytosol)
   Evidence: PMID 11038166, 14531725, 11950779 Closed in the default model.

422. conversion of lactone to acid form of atorvastatin in hepatocytes, EC 3.1.1.2
   H2O + atorvastatin-lactone → H+ + atorvastatin-acid  (cytosol)
   Genes: PON3
   Evidence: PMID 11038166, 14531725, 11950779 Closed in the default model.

423. ATVACIDitr
   atorvastatin-acid [cytosol] → atorvastatin-acid [endoplasmic reticulum] Closed in the default model.

424. glucuronidation of atorvastatin to atorvastatin acyl glucuronide (G2) in hepatocytes, EC 2.4.1.17
   UDP-glucuronate + atorvastatin-acid → UDP + atorvastatin-acyl-glucuronide / G2  (endoplasmic reticulum)
   Genes: UGT2B7 or UGT1A1 or UGT1A8 or UGT1A3 or UGT1A4
   Evidence: PMID 17470524 Closed in the default model.

Subsystem: Drug metabolism